2702.166 (emmamglass/Gardnerella_Pangenome): Amino sugar and nucleotide sugar metabolism
Organism: Gardnerella vaginalis
13 reactions and 10 genes.
The model file names no subsystems; reactions are grouped by the subsystem or pathway that their identifiers have in BiGG, VMH, KEGG or MetaCyc, so a group may be only a fragment of its pathway.
Gene identifiers with a prefix, such as gdj:Gdia_1396, appear to be sequence matches in KEGG and can belong to other species.

1. chitobiose N-acetylglucosaminohydrolase, EC 3.2.1.52
   Chitobiose + H2O ⇌ 2 N-Acetyl-beta-D-glucosamine  (cytosol)
   Genes: gdj:Gdia_1396

2. UDP-N-acetylmuramate:NADP+ oxidoreductase, EC 1.1.1.158, 1.3.1.98
   UDP-MurNAc + NADP ⇌ UDP-N-acetylglucosamine enolpyruvate + NADPH + H+  (cytosol)
   Genes: gvh:HMPREF9231_0227

3. UDP-N-acetylmuramate:NADP+ oxidoreductase, EC 1.1.1.158, 1.3.1.98
   UDP-MurNAc + NAD ⇌ NADH + H+ + UDP-N-acetylglucosamine enolpyruvate  (cytosol)
   Genes: gvh:HMPREF9231_0227

4. [1,4-(N-Acetyl-beta-D-glucosaminyl)]n glycanohydrolase, EC 3.2.1.14
   H2O ⇌ N-Acetyl-D-glucosaminide  (cytosol)
   Genes: roc:HF520_08005

5. [1,4-(N-Acetyl-beta-D-glucosaminyl)]n glycanohydrolase, EC 3.2.1.14
   H2O → N-Acetyl-beta-D-glucosamine  (cytosol)
   Genes: roc:HF520_08005

6. Udp-N-Acetylglucosamine Diphosphorylase, EC 2.7.7.23
   N-Acetyl-D-glucosamine1-phosphate + UTP ⇌ UDP-N-acetylglucosamine + PPi  (cytosol)
   Genes: gvh:HMPREF9231_0599

7. Phosphoenolpyruvate:Udp-N-Acetyl-D-Glucosamine 1-Carboxyvinyl-Transferase, EC 2.5.1.7
   UDP-N-acetylglucosamine + Phosphoenolpyruvate → UDP-N-acetylglucosamine enolpyruvate + Phosphate  (cytosol)
   Genes: gvh:HMPREF9231_1225

8. Glucosamine-1-Phosphate N-Acetyltransferase, EC 2.3.1.157
   D-Glucosamine1-phosphate + Acetyl-CoA → CoA + H+ + N-Acetyl-D-glucosamine1-phosphate  (cytosol)
   Genes: gvh:HMPREF9231_0599

9. Glucosamine-Phosphate N-Acetyltransferase, EC 2.3.1.4
   Acetyl-CoA + D-Glucosamine phosphate → N-Acetyl-D-glucosamine 6-phosphate + CoA + H+  (cytosol)
   Genes: taa:NMY3_00921

10. N-Acetyl-D-glucosamine 6-phosphate 2-epimerase, EC 5.1.3.9
   N-Acetyl-D-glucosamine 6-phosphate ⇌ N-Acetylmannosamine 6-phosphate  (cytosol)
   Genes: gvg:HMPREF0421_20175

11. N-Acetyl-D-glucosamine-6-phosphate amidohydrolase, EC 3.5.1.25
   H2O + N-Acetyl-D-glucosamine 6-phosphate ⇌ Acetate + D-Glucosamine phosphate  (cytosol)
   Genes: gvh:HMPREF9231_0061

12. Phosphoglucosamine Mutase, EC 5.4.2.10
   D-Glucosamine phosphate ⇌ D-Glucosamine1-phosphate  (cytosol)
   Genes: gvg:HMPREF0421_20430

13. D-Glucosamine-6-Phosphate Aminohydrolase (Ketol Isomerizing), EC 3.5.99.6
   H2O + D-Glucosamine phosphate ⇌ NH3 + 6-O-phosphonato-beta-D-fructofuranose  (cytosol)
   Genes: gvh:HMPREF9231_0060